Nicotinate and nicotinamide metabolism in Saccharopolyspora erythraea NRRL 2338
Subsystem of KBase model GCF_000062885.1, a genome-scale metabolic model of Saccharopolyspora erythraea NRRL 2338. It holds 14 reactions and 14 genes.
The model file names no subsystems; reactions are grouped by the subsystem or pathway that their identifiers have in BiGG, VMH, KEGG or MetaCyc, so a group may be only a fragment of its pathway.

- H2O + Nicotinamide ribonucleotide -> Phosphate + N-Ribosylnicotinamide in the cytosol. Nicotinamide ribonucleotide phosphohydrolase (EC 3.1.3.5), encoded by SACE_RS22900.
- Phosphate + N-Ribosylnicotinamide <-> H+ + Nicotinamide + Ribose 1-phosphate in the cytosol. N-Ribosylnicotinamide:orthophosphate ribosyltransferase (EC 2.4.2.1), encoded by SACE_RS31490.
- H2O + Nicotinamide -> NH3 + Niacin in the cytosol. Nicotinamide amidohydrolase (EC 3.5.1.19, 3.5.1.4), encoded by SACE_RS05845.
- Phosphate + Nicotinate D-ribonucleoside <-> H+ + Niacin + Ribose 1-phosphate in the cytosol. Nicotinate D-ribonucleoside:orthophosphate ribosyltransferase (EC 2.4.2.1), encoded by SACE_RS31490.
- PPi + Nicotinate ribonucleotide <-> PRPP + Niacin in the cytosol. Nicotinate D-ribonucleotide:diphosphate phosphoribosyltransferase (EC 2.4.2.11), encoded by SACE_RS05850 and SACE_RS11835.
- H+ + PRPP + Quinolinate -> CO2 + PPi + Nicotinate ribonucleotide in the cytosol. Nicotinate-nucleotide:pyrophosphate phosphoribosyltransferase (carboxylating) (EC 2.4.2.19), encoded by nadC [SACE_RS27795].
- H2O + Nicotinate ribonucleotide -> Phosphate + Nicotinate D-ribonucleoside in the cytosol. Nicotinate D-ribonucleotide phosphohydrolase (EC 3.1.3.5), encoded by SACE_RS22900.
- ATP + Nicotinate ribonucleotide <-> PPi + Deamido-NAD in the cytosol. ATP:nicotinamide-nucleotide adenylyltransferase (EC 2.7.7.1, 2.7.7.18), encoded by nadD [SACE_RS06995].
- H2O + ATP + L-Glutamine + Deamido-NAD -> NAD + PPi + AMP + L-Glutamate + 2 H+ in the cytosol. Deamido-NAD+:L-glutamine amido-ligase (AMP-forming) (EC 6.3.5.1), encoded by SACE_RS07910.
- ATP + NH3 + Deamido-NAD -> NAD + PPi + AMP + 2 H+ in the cytosol. deamido-NAD+:ammonia ligase (AMP-forming) (EC 6.3.1.5, 6.3.5.1), encoded by SACE_RS07910.
- NAD + NADPH <-> NADH + NADP in the cytosol. NADPH:NAD+ oxidoreductase (B-specific) (EC 1.6.1.1, 1.6.1.2, 1.6.1.3), encoded by (SACE_RS27885 and SACE_RS27880) or SACE_RS27890.
- ATP + NAD <-> NADP + ADP + H+ in the cytosol. ATP:NAD+ 2'-phosphotransferase (EC 2.7.1.23), encoded by SACE_RS25320.
- O2 + L-Aspartate -> H2O2 + H+ + Iminoaspartate in the cytosol. L-aspartate:oxygen oxidoreductase (EC 1.4.3.16), encoded by SACE_RS27800.
- Glycerone-phosphate + Iminoaspartate -> 2 H2O + Phosphate + Quinolinate in the cytosol. glycerone phosphate:iminosuccinate alkyltransferase (cyclizing) (EC 2.5.1.72), encoded by nadA [SACE_RS27805].